Oscillatoria-nigro-viridis (paromita98/RECONSTRUCTION-OF-GENOME-SCALE-METABOLIC-MODEL): acrylonitrile degradation I
Organism: an organism or community that the file does not name
7 reactions.

reaction | equation | compartment | EC | gene rule | PMID
Acetamide amidohydrolase | H2O + Acetamide → NH3 + Acetate | cytosol | 3.5.1.4 | - | -
2-phenylacetamide amidohydrolase | H2O + H+ + 2-Phenylacetamide → NH3 + PACT | cytosol | 3.5.1.4 | - | -
Indole-3-acetamide amidohydrolase | H2O + Indole-3-acetamide → NH3 + Indoleacetate | cytosol | 3.5.1.4 | - | -
4-Guanidinobutanamide amidohydrolase | H2O + 4-Guanidinobutanamide → NH3 + 4-Guanidinobutanoate | cytosol | 3.5.1.4 | - | -
AMID5 | H2O + Acrylamide → NH3 + Acrylate | cytosol | 3.5.1.4 | - | -
Acylamide aminohydrolase | H2O + Benzamide → NH3 + Benzoate | cytosol | 3.5.1.4 | - | -
Monocarboxylic acid amide amidohydrolase | H2O + Monocarboxylic acid amide → NH3 + Carboxylic acid | cytosol | 3.5.1.4 | - | -